Cardiolipin Biosynthesis CL(18:4(6Z,9Z,12Z,15Z)/20:5(5Z,8Z,11Z,14Z,17Z)/18:0/20:3(11Z,14Z,17Z)) (SMP0660867)

Organism: Rattus norvegicus
Category: Metabolite Pathway / Metabolic

Description:
Cardiolipin (CL) is an important component of the inner mitochondrial membrane where it constitutes about 20% of the total lipid composition. It is essential for the optimal function of numerous enzymes that are involved in mitochondrial energy metabolism (Wikipedia). Cardiolipin biosynthesis occurs mainly in the mitochondria, but there also exists an alternative synthesis route for CDP-diacylglycerol that takes place in the endoplasmic reticulum. This second route may supplement this pathway. All membrane-localized enzymes are coloured dark green in the image. First, dihydroxyacetone phosphate (or glycerone phosphate) from glycolysis is used by the cytosolic enzyme glycerol-3-phosphate dehydrogenase [NAD(+)] to synthesize sn-glycerol 3-phosphate. Second, the mitochondrial outer membrane enzyme glycerol-3-phosphate acyltransferase esterifies an acyl-group to the sn-1 position of sn-glycerol 3-phosphate to form 1-acyl-sn-glycerol 3-phosphate (lysophosphatidic acid or LPA). Third, the enzyme 1-acyl-sn-glycerol-3-phosphate acyltransferase converts LPA into phosphatidic acid (PA or 1,2-diacyl-sn-glycerol 3-phosphate) by esterifying an acyl-group to the sn-2 position of the glycerol backbone. PA is then transferred to the inner mitochondrial membrane to continue cardiolipin synthesis. Fourth, magnesium-dependent phosphatidate cytidylyltransferase catalyzes the conversion of PA into CDP-diacylglycerol. Fifth, CDP-diacylglycerol--glycerol-3-phosphate 3-phosphatidyltransferase synthesizes phosphatidylglycerophosphate (PGP). Sixth, phosphatidylglycerophosphatase and protein-tyrosine phosphatase dephosphorylates PGP to form phosphatidylglycerol (PG). Last, cardiolipin synthase catalyzes the synthesis of cardiolipin by transferring a phosphatidyl group from a second CDP-diacylglycerol to PG. It requires a divalent metal cation cofactor.

References:
PMID 15057822, PMID 22673903, PMID 15489334, PMID 15632090